Ether lipid metabolism - Sphingobium sp. EP60837
KEGG pathway sphb00565
Organism: Sphingobium sp. EP60837 (Prokaryotes > Bacteria > Alphaproteobacteria > Sphingobium)
The steps and any description are KEGG's general ones. This genome's genes are matched to them by orthology.
Class: Metabolism > Lipid metabolism

[Reactions]
- O-1-Alk-1-enyl-2-acyl-sn-glycero-3-phosphoethanolamine => 1-(1-Alkenyl)-sn-glycero-3-phosphoethanolamine. O-1-Alk-1-enyl-2-acyl-sn-glycero-3-phosphoethanolamine + H2O <=> 1-(1-Alkenyl)-sn-glycero-3-phosphoethanolamine + Carboxylate (R07379, EC 3.1.1.4). Catalysed by phospholipase A1/A2: pldA (EP837_03949), EP837_04098.
- 1-Radyl-2-acyl-sn-glycero-3-phosphocholine => 1-Organyl-2-lyso-sn-glycero-3-phosphocholine. 1-Radyl-2-acyl-sn-glycero-3-phosphocholine + H2O <=> 1-Organyl-2-lyso-sn-glycero-3-phosphocholine + Carboxylate (R07387, EC 3.1.1.4). Catalysed by phospholipase A1/A2: pldA, EP837_04098.
